Lysine metabolism in Eubacterium rectale M104 1
Subsystem of AGORA2 Eubacterium rectale M104 1, a genome-scale metabolic model of Eubacterium rectale M104 1, version 2.01. It holds 10 reactions and 13 genes.

1. 4-hydroxy-tetrahydrodipicolinate synthase
   L-Aspartate 4-semialdehyde + Pyruvate ⇌ 4-hydroxy-tetrahydrodipicolinate + H2O + H+  (cytosol)
   Genes: 657317.3.1465.peg or 657317.3.2277.peg

2. 4-hydroxy-tetrahydrodipicolinate reductase
   4-hydroxy-tetrahydrodipicolinate + H+ + NADH ⇌ H2O + NAD+ + 2,3,4,5-Tetrahydrodipicolinate  (cytosol)
   Genes: 657317.3.1464.peg

3. L,L-diaminopimelate aminotransferase, EC 2.6.1.83
   LL-2,6-Diaminoheptanedioate + 2-Oxoglutarate ⇌ L-glutamate + H2O + H+ + 2,3,4,5-Tetrahydrodipicolinate  (cytosol)
   Genes: 657317.3.peg.1470

4. succinyldiaminopimelate transaminase, EC 2.6.1.17
   2-Oxoglutarate + N-Succinyl-LL-2,6-diaminoheptanedioate ⇌ L-glutamate + N-Succinyl-2-L-amino-6-oxoheptanedioate  (cytosol)
   Genes: 657317.3.3423_8.peg

5. N-acetyl-L,L-diaminopimelate deacetylase, EC 3.5.1.47
   H2O + N6-Acetyl-LL-2,6-diaminoheptanedioate ⇌ LL-2,6-Diaminoheptanedioate + Acetate  (cytosol)
   Genes: 657317.3.2279_17.peg

6. diaminopimelate epimerase, EC 5.1.1.7
   LL-2,6-Diaminoheptanedioate ⇌ meso-2,6-Diaminoheptanedioate  (cytosol)
   Genes: 657317.3.peg.2279

7. dihydrodipicolinate synthase, EC 4.3.3.7
   L-Aspartate 4-semialdehyde + Pyruvate → 2,3-Dihydrodipicolinate + 2 H2O + H+  (cytosol)
   Genes: 657317.3.peg.1465 or 657317.3.peg.2277

8. dihydrodipicolinate reductase (NADPH), EC 1.3.1.26
   2,3-Dihydrodipicolinate + H+ + NADPH → NADP+ + 2,3,4,5-Tetrahydrodipicolinate  (cytosol)
   Genes: 657317.3.peg.1464

9. L-2-Amino-6-oxopimelate conversion to 2,3,4,5-Tetrahydrodipicolinate (spontaneous)
   L-2-Amino-6-oxopimelate → H2O + H+ + 2,3,4,5-Tetrahydrodipicolinate  (cytosol)
   Genes: 657317.3.1470_12.peg

10. lysine decarboxylase, EC 4.1.1.18
   H+ + L-lysine → 1,5-Diaminopentane + CO2  (cytosol)
   Genes: 657317.3.peg.2053 or 657317.3.peg.2140